AGORA2 Enterococcus faecalis Ned10: Purine synthesis
Organism: Enterococcus faecalis Ned10
11 reactions and 13 genes.

reaction | equation | compartment | EC | gene rule | PMID
adenylsuccinate lyase | N6-(1,2-Dicarboxyethyl)-AMP <=> AMP + Fumarate | cytosol | 4.3.2.2 | UM7_RS14390 | -
adenylosuccinate lyase | (S)-2-[5-Amino-1-(5-phospho-D-ribosyl)imidazole-4-carboxamido]succinate <=> 5-Amino-1-(5-Phospho-D-ribosyl)imidazole-4-carboxamide + Fumarate | cytosol | 4.3.2.2 | UM7_RS14390 | -
Phosphoribosylaminoimidazolecarboxamide Formyltransferase | 10-Formyltetrahydrofolate + 5-Amino-1-(5-Phospho-D-ribosyl)imidazole-4-carboxamide <=> 5-Formamido-1-(5-phospho-D-ribosyl)imidazole-4-carboxamide + 5,6,7,8-Tetrahydrofolate | cytosol | 2.1.2.3 | 1158657.3.1655_12.peg | -
IMP Cyclohydrolase | H2O + IMP <=> 5-Formamido-1-(5-phospho-D-ribosyl)imidazole-4-carboxamide | cytosol | 2.1.2.3, 3.5.4.10 | 1158657.3.1655_12.peg | -
Glutamine Phosphoribosyldiphosphate Amidotransferase | L-glutamine + H2O + 5-Phospho-alpha-D-ribose 1-diphosphate => L-glutamate + Diphosphate + 5-Phospho-beta-D-ribosylamine | cytosol | 2.4.2.14 | 1158657.3.1658.peg | -
phosphoribosylglycinamide synthetase | ATP + Glycine + 5-Phospho-beta-D-ribosylamine => ADP + N1-(5-Phospho-D-ribosyl)glycinamide + H+ + phosphate | cytosol | 6.3.4.13 | 1158657.3.1654.peg | -
phosphoribosylglycinamide formyltransferase, irreversible | 10-Formyltetrahydrofolate + N1-(5-Phospho-D-ribosyl)glycinamide => N2-Formyl-N1-(5-phospho-D-ribosyl)glycinamide + H+ + 5,6,7,8-Tetrahydrofolate | cytosol | 2.1.2.2 | 1158657.3.1656_3.peg | -
Phosphoribosylformylglycinamidine Synthase | ATP + N2-Formyl-N1-(5-phospho-D-ribosyl)glycinamide + L-glutamine + H2O => ADP + 2-(Formamido)-N1-(5-phospho-D-ribosyl)acetamidine + L-glutamate + H+ + phosphate | cytosol | 6.3.5.3 | 1158657.3.1659_5.peg or 1158657.3.1660_6.peg or 1158657.3.1661_7.peg | -
phosphoribosylaminoimidazole synthase | ATP + 2-(Formamido)-N1-(5-phospho-D-ribosyl)acetamidine => ADP + 5-amino-1-(5-phospho-D-ribosyl)imidazole + 2 H+ + phosphate | cytosol | 6.3.3.1 | 1158657.3.1657_8.peg | -
Phosphoribosylaminoimidazole carboxylase | 5-amino-1-(5-phospho-D-ribosyl)imidazole + ATP + Bicarbonate => 5-amino-1-(5-phospho-D-ribosyl)imidazole-4-carboxylate + ADP + H+ + phosphate | cytosol | 4.1.1.21 | 1158657.3.1663_9.peg or 1158657.3.1664_22.peg or 1158657.3.2039_15.peg | -
phosphoribosylaminoimidazolesuccinocarboxamide synthase | 5-amino-1-(5-phospho-D-ribosyl)imidazole-4-carboxylate + L-aspartate + ATP => (S)-2-[5-Amino-1-(5-phospho-D-ribosyl)imidazole-4-carboxamido]succinate + ADP + H+ + phosphate | cytosol | 6.3.2.6 | 1158657.3.1662_10.peg | -

Genes: UM7_RS14390, 1158657.3.1655_12.peg, 1158657.3.1663_9.peg, 1158657.3.1664_22.peg, 1158657.3.2039_15.peg, 1158657.3.1656_3.peg, 1158657.3.1658.peg, 1158657.3.1654.peg, 1158657.3.1657_8.peg, 1158657.3.1662_10.peg, 1158657.3.1659_5.peg, 1158657.3.1660_6.peg, 1158657.3.1661_7.peg